GCA_900200035.1 (dienerlab/2026_strain_course): 5-methylbenzimidazolyl adenosylcobamide biosynthesis from adenosylcobinamide-GDP
Organism: an organism or community that the file does not name
6 reactions and 3 genes.

1. Nicotinate-nucleotide:dimethylbenzimidazole phospho-D-ribosyltransferase (rxn02897_c0), EC 2.4.2.21
   Nicotinate ribonucleotide + Dimethylbenzimidazole ⇌ H+ + Niacin + alpha-Ribazole 5'-phosphate  (cytosol)
   Genes: FZTC01000023_1_1

2. alpha-ribazole 5-phosphate phosphatase (rxn03150_c0), EC 3.1.3.73
   H2O + alpha-Ribazole 5'-phosphate → Phosphate + alpha-Ribazole  (cytosol)
   Genes: FZTC01000015_1_599

3. Adenosylcobalamin 5'-phosphate synthase (rxn03538_c0), EC 2.7.8.26
   alpha-Ribazole + Adenosylcobinamide-GDP ⇌ H+ + GMP + Calomide  (cytosol)
   Genes: FZTC01000021_1_19

4. Nicotinate-nucleotide 5-hydroxybenzimidazole phosphoribosyltransferase (rxn10582_c0), EC 2.4.2.21
   Nicotinate ribonucleotide + 5-hydroxybenzimidazole → H+ + Niacin + N1-(5-Phospho-alpha-D-ribosyl)-5-hydroxybenzimidazole  (cytosol)
   Genes: FZTC01000023_1_1

5. adenosylcobinamide-GDP ribazoletransferase (rxn46006_c0), EC 2.7.8.26
   Adenosylcobinamide-GDP + N1-(5-Phospho-alpha-D-ribosyl)-5-hydroxybenzimidazole → H+ + GMP + Coalpha-[alpha-(5-hydroxybenzimidazolyl)]-Cobeta-adenosylcobamide 5'-phosphate  (cytosol)
   Genes: FZTC01000021_1_19

6. adenosylcobalamin/?-ribazole phosphatase (rxn48494_c0), EC 3.1.3.73
   H2O + Coalpha-[alpha-(5-hydroxybenzimidazolyl)]-Cobeta-adenosylcobamide 5'-phosphate → Phosphate + Coalpha-[alpha-(5-hydroxybenzimidazolyl)]-Cobeta-adenosylcobamide  (cytosol)
   Genes: FZTC01000015_1_599

Genes: FZTC01000023_1_1, FZTC01000015_1_599, FZTC01000021_1_19